MetaCyc:heme b biosynthesis I (aerobic) in an organism or community that the file does not name
Subsystem of Model Exported from COBRA Toolbox (emilpaulitz/PCM), a genome-scale metabolic model of an organism or community that the file does not name. It holds 4 reactions and 7 genes.

reaction | equation | compartment | EC | gene rule | PMID
R03222: protoporphyrinogen-IX:oxygen oxidoreductase | 3 O2, oxygen + Protoporphyrinogen_IX -> 3 Hydrogen peroxide + Protoporphyrin | chloroplast | 1.3.3.4 | ATTul_0_4G12020 | -
R00310: protoheme ferro-lyase (protoporphyrin-forming) | Protoporphyrin + Fe2+ <-> 2 H+, proton + Heme | chloroplast | 4.98.1.1 | At2g30390 or At5g26030 | -
UPPD_h: uroporphyrinogen III decarboxylase d0 | 4 H+, proton + Uroporphyrinogen_III -> 4 CO2, carbon dioxide + Coproporphyrinogen_III | chloroplast | 4.1.1.37 | ATTul_0_2G39300 or ATTul_0_3G23940 | -
CPPGO_h: coproporphyrinogen III oxidase d0 | O2, oxygen + 2 H+, proton + Coproporphyrinogen_III -> 2 H2O, water + 2 CO2, carbon dioxide + Protoporphyrinogen_IX | chloroplast | 1.3.3.3 | ATTul_0_1G12440 or ATTul_0_4G13610 | -